One subsystem of GCF_916862475 (apachecolab/GEM-Generation-Pipeline), a genome-scale metabolic model of an organism or community that the file does not name: 7 reactions and 8 genes.
The model file names no subsystems; reactions are grouped by the subsystem or pathway that their identifiers have in BiGG, VMH, KEGG or MetaCyc, so a group may be only a fragment of its pathway.

reaction | equation | compartment | EC | gene rule | PMID
Adenosine 5'-phosphosulfate reductase; | Adenosine 5'-phosphosulfate + Reduced thioredoxin => AMP + 2 H+ + Sulfite + Oxidized thioredoxin | cytosol | 1.8.4.10 | WP_056862725.1 or WP_165699054.1 or WP_228941367.1 | -
FMNH2 dependent monooxygenase  pentanesulfonate | Reduced FMN + O2 + Pentanesulfonate => FMN C17H19N4O9P + H2O + H+ + Pentanal + Sulfite | cytosol | - | WP_228942961.1 | -
FMNH2 dependent dimethylsulfone monooxygenase | Dimethyl sulfone + 2 Reduced FMN + 2 O2 => Formaldehyde + 2 FMN C17H19N4O9P + 2 H2O + 5 H+ + Methanesulfonate | cytosol | - | WP_056904840.1 | -
FMNH2 dependent monooxygenase | Reduced FMN + O2 + Taurine => Aminoacetaldehyde + FMN C17H19N4O9P + H2O + H+ + Sulfite | cytosol | - | WP_228942961.1 | -
Aminoacetaldehyde oxidation | Aminoacetaldehyde + H2O + NAD+ <=> Glycine + 2 H+ + NADH | cytosol | - | WP_228941295.1 | -
MSHAMID | Bimane conjugated mycothiol (mtb) + H2O => Acetyl-cystine-bimane + 1D-myo-inositol 2-deoxy-D-glucopyranoside | cytosol | - | WP_193662222.1 | -
Mycothiol synthase | Acetyl-CoA + Cys-1D-myo-inositol 2-deoxy-D-glucopyranoside => CoA + Mycothiol (reduced) | cytosol | - | WP_228942699.1 | -

Subsystem: Sulfur metabolism